sucrose degradation I (sucrose phosphotransferase) in Streptococcus thermophilus JIM 8232
Subsystem of Generated by homology with MetaCyc database (JunGeng/Microbiota-D3), a genome-scale metabolic model of Streptococcus thermophilus JIM 8232. It holds 3 reactions and 3 genes.

1. Enzyme IIscr (SUCROSEPHOSPHO-RXN), EC 2.7.1.211
   Hpr-pi-phospho-L-histidines + sucrose → sucrose 6G-phosphate + -His-  (system)
   Genes: WP_014621952.1
   Rhea 49237; KEGG R00811

2. sucrose hydrolase;sucrase;sucrose-6-phosphate hydrolase (3.2.1.26-RXN)
   sucrose 6G-phosphate + H2O → beta-D-fructofuranose + beta-D-glucose 6-phosphate  (system)
   Genes: WP_011681618.1
   Rhea 33792

3. fructokinase;ATP:D-fructose 6-phosphotransferase;manno(fructo)kinase (FRUCTOKINASE-RXN), EC 2.7.1.4
   ATP + beta-D-fructofuranose → ADP + beta-D-fructofuranose 6-phosphate + H+  (system)
   Genes: WP_014621951.1
   Rhea 16126; KEGG R00760

Genes: WP_014621951.1, WP_011681618.1, WP_014621952.1